Glyoxylate and dicarboxylate metabolism in Gardnerella vaginalis
Subsystem of 2702.95 (emmamglass/bacterialvaginosis_interactions), a genome-scale metabolic model of Gardnerella vaginalis. It holds 4 reactions and 6 genes.
The model file names no subsystems; reactions are grouped by the subsystem or pathway that their identifiers have in BiGG, VMH, KEGG or MetaCyc, so a group may be only a fragment of its pathway.
Identifiers like cgy:CGLY_10085 are KEGG genes, often of other species, which seem to stand in for this genome's matching genes.

1. Phosphoglycolate Phosphatase, Glyoxysomal, EC 3.1.3.18
   2-Phosphoglycolate + H2O -> Phosphate + Glycolate  (cytosol)
   Genes: cgy:CGLY_10085 or sij:SCIP_0618

2. Glycolate dehydrogenase (NAD), EC 1.1.1.26, 1.1.1.29, 1.1.99.14
   NAD + Glycolate <-> Glyoxalate + NADH + H+  (cytosol)
   Genes: thb:N186_09635

3. Formyltetrahydrofolate Hydrolase, EC 3.5.1.10
   H2O + 10-Formyltetrahydrofolate <-> Formate + H+ + Tetrahydrofolate  (cytosol)
   Genes: tbh:Tbon_13540

4. Aminomethyltransferase, EC 1.4.4.2, 1.8.1.4, 2.1.2.10
   Glycine + NAD + Tetrahydrofolate <-> NADH + NH3 + 5-10-Methylenetetrahydrofolate + CO2  (cytosol)
   Genes: btp:D805_0423 or sij:SCIP_0493

Genes: btp:D805_0423, sij:SCIP_0493, thb:N186_09635, cgy:CGLY_10085, sij:SCIP_0618, tbh:Tbon_13540